# Cardiolipin Biosynthesis CL(i-13:0/i-21:0/i-18:0/i-14:0) (SMP0060064, PW061010)

Organism: Homo sapiens
Category: Disease

## Reactions and transport
1. NADH + Dihydroxyacetone phosphate + Hydrogen Ion => NAD + Glycerol 3-phosphate; catalysed by Glycerol-3-phosphate dehydrogenase [NAD(+)], cytoplasmic (GPD1)
2. Isotridecanoyl-CoA + Glycerol 3-phosphate => Coenzyme A + LPA(i-13:0/0:0); catalysed by Glycerol-3-phosphate acyltransferase 1, mitochondrial (GPAM)
3. LPA(i-13:0/0:0) + Isoheneicosanoyl-CoA => Coenzyme A + PA(i-13:0/i-21:0); catalysed by 1-acyl-sn-glycerol-3-phosphate acyltransferase epsilon (AGPAT5)
4. Cytidine triphosphate + PA(i-13:0/i-21:0) => CDP-DG(i-13:0/i-21:0) + Pyrophosphate; catalysed by Phosphatidate cytidylyltransferase 2 (CDS2); EC 2.7.7.41
5. CDP-DG(i-13:0/i-21:0) + Glycerol 3-phosphate => Cytidine monophosphate + PGP(i-13:0/i-21:0); catalysed by CDP-diacylglycerol--glycerol-3-phosphate 3-phosphatidyltransferase, mitochondrial (PGS1); EC 2.7.8.5
6. PGP(i-13:0/i-21:0) + Water => PG(i-13:0/i-21:0) + Phosphate; catalysed by Phosphatidylglycerophosphatase and protein-tyrosine phosphatase 1 (PTPMT1)
7. CDP-DG(i-18:0/i-14:0) + PG(i-13:0/i-21:0) => Cytidine monophosphate + CL(i-13:0/i-21:0/i-18:0/i-14:0); catalysed by Cardiolipin synthase (CRLS1)

## Linked pathways
Glycolysis via Dihydroxyacetone phosphate

## Proteins
Phosphatidate cytidylyltransferase 2 (CDS2, O95674); Cardiolipin synthase (CRLS1, Q9UJA2); CDP-diacylglycerol--glycerol-3-phosphate 3-phosphatidyltransferase, mitochondrial (PGS1, Q32NB8); Glycerol-3-phosphate acyltransferase 1, mitochondrial (GPAM, Q9HCL2); Glycerol-3-phosphate dehydrogenase [NAD(+)], cytoplasmic (GPD1, P21695); Phosphatidylglycerophosphatase and protein-tyrosine phosphatase 1 (PTPMT1, Q8WUK0); 1-acyl-sn-glycerol-3-phosphate acyltransferase epsilon (AGPAT5, Q9NUQ2)

## Metabolites
CDP-DG(i-13:0/i-21:0); CDP-DG(i-18:0/i-14:0); CL(i-13:0/i-21:0/i-18:0/i-14:0); Coenzyme A; Cytidine monophosphate; Cytidine triphosphate; Dihydroxyacetone phosphate; Glycerol 3-phosphate; Hydrogen Ion; Isoheneicosanoyl-CoA; Isotridecanoyl-CoA; LPA(i-13:0/0:0); NAD; NADH; PA(i-13:0/i-21:0); PG(i-13:0/i-21:0); PGP(i-13:0/i-21:0); Phosphate; Pyrophosphate; Water

## Summary
Cardiolipin (CL) is an important component of the inner mitochondrial membrane where it constitutes about 20% of the total lipid composition. It is essential for the optimal function of numerous enzymes that are involved in mitochondrial energy metabolism. (Wikipedia) Cardiolipin biosynthesis occurs mainly in the mitochondria, but there also exists an alternative synthesis route for CDP-diacylglycerol that takes place in the endoplasmic reticulum. This second route may supplement this pathway. All membrane-localized enzymes are coloured dark green in the image. First, dihydroxyacetone phosphate (or glycerone phosphate) from glycolysis is used by the cytosolic enzyme glycerol-3-phosphate dehydrogenase [NAD(+)] to synthesize sn-glycerol 3-phosphate. Second, the mitochondrial outer membrane enzyme glycerol-3-phosphate acyltransferase esterifies an acyl-group to the sn-1 position of sn-glycerol 3-phosphate to form 1-acyl-sn-glycerol 3-phosphate (lysophosphatidic acid or LPA). Third, the enzyme 1-acyl-sn-glycerol-3-phosphate acyltransferase converts LPA into phosphatidic acid (PA or 1,2-diacyl-sn-glycerol 3-phosphate) by esterifying an acyl-group to the sn-2 position of the glycerol backbone. PA is then transferred to the inner mitochondrial membrane to continue cardiolipin synthesis. Fourth, magnesium-dependent phosphatidate cytidylyltransferase catalyzes the conversion of PA into CDP-diacylglycerol. Fifth, CDP-diacylglycerol--glycerol-3-phosphate 3-phosphatidyltransferase synthesizes phosphatidylglycerophosphate (PGP). Sixth, phosphatidylglycerophosphatase and protein-tyrosine phosphatase dephosphorylates PGP to form phosphatidylglycerol (PG). Last, cardiolipin synthase catalyzes the synthesis of cardiolipin by transferring a phosphatidyl group from a second CDP-diacylglycerol to PG. It requires a divalent metal cation cofactor. Newly synthesized cardiolipins undergo remodeling, a process carried out by the enzyme tafazzin. A mutated tafazzin gene disrupts this post-synthetic remodeling and causes Barth syndrome (BTHS), an X-linked human disease (PMID: 16973164). BTHS patients seem to lack acyl specificity and consequently, many potential cardiolipin species can exist (PMID: 16226238).

## References
PMID 16678169, PMID 21173190, PMID 22409430, PMID 18238778, PMID 16460752, PMID 24549054, PMID 7772607, PMID 14702039, PMID 17974005